agita_genomic (mishakula-group/Dechloromonas_agitata_GSM): formaldehyde assimilation I (serine pathway)
Organism: an organism or community that the file does not name
11 reactions and 8 genes.

1. (S)-malate:NAD+ oxidoreductase, EC 1.1.1.37
   NAD-c0 + L-Malate-c0 <-> H+-c0 + NADH-c0 + Oxaloacetate-c0  (cytosol)
   Genes: NZ_KI912532_1_2234819_2233836
   KEGG R00342; MetaNetX MNXR101439

2. D-Glycerate:NAD+ 2-oxidoreductase, EC 1.1.1.81
   NAD-c0 + Glycerate-c0 <-> H+-c0 + NADH-c0 + Hydroxypyruvate-c0  (cytosol)
   Genes: NZ_KI912532_1_240290_239343
   KEGG R01388; MetaNetX MNXR100325

3. 2-phospho-D-glycerate hydro-lyase (phosphoenolpyruvate-forming), EC 4.2.1.11
   2-Phospho-D-glycerate-c0 <-> H2O-c0 + Phosphoenolpyruvate-c0  (cytosol)
   Genes: NZ_KI912532_1_2787620_2786340
   KEGG R00658; MetaNetX MNXR97932

4. phosphate:oxaloacetate carboxy-lyase (adding phosphate;phosphoenolpyruvate-forming), EC 4.1.1.31
   H2O-c0 + CO2-c0 + Phosphoenolpyruvate-c0 -> Phosphate-c0 + H+-c0 + Oxaloacetate-c0  (cytosol)
   Genes: NZ_KI912532_1_2830554_2833274
   KEGG R00345; MetaNetX MNXR103096

5. 5,10-Methylenetetrahydrofolate:glycine hydroxymethyltransferase, EC 2.1.2.1
   H2O-c0 + Glycine-c0 + 5-10-Methylenetetrahydrofolate <-> L-Serine-c0 + Tetrahydrofolate  (cytosol)
   Genes: NZ_KI912532_1_1529234_1530475
   KEGG R00945; MetaNetX MNXR100142

6. 5,10-methylenetetrahydromethanopterin:glycine hydroxymethyltransferase, EC 2.1.2.1
   L-Serine-c0 + H4MPT-c0 -> H2O-c0 + Glycine-c0 + 5,10-Methylenetetrahydromethanopterin  (cytosol)
   Genes: NZ_KI912532_1_1529234_1530475 Closed in the default model.

7. 2,3-bisphospho-D-glycerate 2-phosphohydrolase, EC 5.4.2.11, 3.1.3.13
   H2O-c0 + DPG-c0 -> Phosphate-c0 + 2 H+-c0 + 3-Phosphoglycerate-c0  (cytosol)

8. 2-Phospho-D-glycerate 2,3-phosphomutase, EC 5.4.2.12
   2-Phospho-D-glycerate-c0 <-> 3-Phosphoglycerate-c0  (cytosol)
   Genes: NZ_KI912532_1_602523_600925
   KEGG R01518; MetaNetX MNXR102547

9. 3-Phospho-D-erythronate hydro-lyase, EC 4.2.1.11
   3-Phospho-D-erythronate <-> H2O-c0 + Phosphoenol-4-deoxy-3-tetrulosonate  (cytosol)
   Genes: NZ_KI912532_1_2787620_2786340
   KEGG R04206; MetaNetX MNXR108733

10. (S)-Malate:CoA ligase (ADP-forming), EC 6.2.1.9
   ATP-c0 + CoA-c0 + L-Malate-c0 -> Phosphate-c0 + ADP-c0 + Malyl-CoA  (cytosol)
   Genes: NZ_KI912532_1_1792599_1793756 and NZ_KI912532_1_1793771_1794661
   KEGG R01256; MetaNetX MNXR106887

11. D-Glycerate:NADP+ 2-oxidoreductase, EC 1.1.1.81
   NADP-c0 + Glycerate-c0 -> H+-c0 + NADPH-c0 + Hydroxypyruvate-c0  (cytosol)
   Genes: NZ_KI912532_1_240290_239343
   KEGG R01392; MetaNetX MNXR100336 Closed in the default model.